Fatty acid synthesis in Butyrivibrio crossotus DSM 2876
Subsystem of AGORA 1.03 Butyrivibrio crossotus DSM 2876, a genome-scale metabolic model of Butyrivibrio crossotus DSM 2876. It holds 102 reactions and 15 genes.

1. 3-oxoacyl-[acyl-carrier-protein] synthase (n-C10:0), EC 2.3.1.86
   H+ + Malonyl-[acyl-carrier protein] + Octanoyl-ACP (n-C8:0ACP) → 3-Oxodecanoyl-[acyl-carrier protein] + acyl carrier protein + CO2  (cytosol)
   Genes: 511680.4.peg.2111 and 511680.4.peg.2112 and 511680.4.peg.737

2. 3-oxoacyl-[acyl-carrier-protein] reductase (n-C10:0), EC 1.1.1.100, 2.3.1.-, 2.3.1.85
   3-Oxodecanoyl-[acyl-carrier protein] + H+ + NADPH ⇌ (R)-3-Hydroxydecanoyl-[acyl-carrier protein] + NADP+  (cytosol)
   Genes: 511680.4.peg.1109 or 511680.4.peg.1771 or 511680.4.peg.1981 or 511680.4.peg.735

3. 3-hydroxyacyl-[acyl-carrier-protein] dehydratase (n-C10:0), EC 2.3.1.-, 2.3.1.85, 2.3.1.86
   (R)-3-Hydroxydecanoyl-[acyl-carrier protein] → H2O + trans-Dec-2-enoyl-[acyl-carrier protein]  (cytosol)
   Genes: 511680.4.peg.549 or 511680.4.peg.734

4. acyl-[acyl-carrier-protein] synthetase  (n-C12:0), EC 6.2.1.
   acyl carrier protein + ATP + laurate → AMP + Dodecanoyl-ACP (n-C12:0ACP) + Diphosphate  (cytosol)

5. 3-oxoacyl-[acyl-carrier-protein] synthase (n-C14:0), EC 2.3.1.86
   Dodecanoyl-ACP (n-C12:0ACP) + H+ + Malonyl-[acyl-carrier protein] → 3-Oxotetradecanoyl-[acyl-carrier protein] + acyl carrier protein + CO2  (cytosol)
   Genes: 511680.4.peg.2111 and 511680.4.peg.2112 and 511680.4.peg.737

6. 3-oxoacyl-[acyl-carrier-protein] reductase (n-C14:0), EC 1.1.1.100, 2.3.1.-, 2.3.1.85
   3-Oxotetradecanoyl-[acyl-carrier protein] + H+ + NADPH ⇌ (R)-3-Hydroxytetradecanoyl-[acyl-carrier protein] + NADP+  (cytosol)
   Genes: 511680.4.peg.1109 or 511680.4.peg.1771 or 511680.4.peg.1981 or 511680.4.peg.735

7. 3-hydroxyacyl-[acyl-carrier-protein] dehydratase (n-C14:0), EC 2.3.1.-, 2.3.1.85, 2.3.1.86
   (R)-3-Hydroxytetradecanoyl-[acyl-carrier protein] → H2O + trans-Tetradec-2-enoyl-[acyl-carrier protein]  (cytosol)
   Genes: 511680.4.peg.549 or 511680.4.peg.734

8. 10-methyl-undecanoyl-ACPmalonyl-[acyl-carrier-protein] C-acyltransferase (decarboxylating)
   10-methyl-undecanoyl-ACP + H+ + Malonyl-[acyl-carrier protein] → 12-methyl-3-oxo-tridecanoyl-ACP + acyl carrier protein + CO2  (cytosol)
   Genes: 511680.4.peg.2111 and 511680.4.peg.2112 and 511680.4.peg.737

9. 12-methyl-3-oxo-tridecanoyl-ACPNADP+ oxidoreductase
   12-methyl-3-oxo-tridecanoyl-ACP + H+ + NADPH ⇌ 12-methyl-3-hydroxy-tridecanoyl-ACP + NADP+  (cytosol)
   Genes: 511680.4.peg.1109 or 511680.4.peg.1771 or 511680.4.peg.1981 or 511680.4.peg.735

10. 12-methyl-3-hydroxy-tridecanoyl-ACP hydro-lyase
   12-methyl-3-hydroxy-tridecanoyl-ACP → 12-methyl-trans-tridec-2-enoyl-ACP + H2O  (cytosol)
   Genes: 511680.4.peg.549 or 511680.4.peg.734

11. 10-methyl-dodecanoyl-ACPmalonyl-[acyl-carrier-protein] C-acyltransferase (decarboxylating)
   10-methyl-dodecanoyl-ACP + H+ + Malonyl-[acyl-carrier protein] → 12-methyl-3-oxo-tetra-decanoyl-ACP + acyl carrier protein + CO2  (cytosol)
   Genes: 511680.4.peg.2111 and 511680.4.peg.2112 and 511680.4.peg.737

12. 12-methyl-3-oxo-tetra-decanoyl-ACPNADP+ oxidoreductase
   12-methyl-3-oxo-tetra-decanoyl-ACP + H+ + NADPH ⇌ 12-methyl-3-hydroxy-tetra-decanoyl-ACP + NADP+  (cytosol)
   Genes: 511680.4.peg.1109 or 511680.4.peg.1771 or 511680.4.peg.1981 or 511680.4.peg.735

13. 12-methyl-3-hydroxy-tetra-decanoyl-ACP hydro-lyase
   12-methyl-3-hydroxy-tetra-decanoyl-ACP → 12-methyl-trans-tetra-dec-2-enoyl-ACP + H2O  (cytosol)
   Genes: 511680.4.peg.549 or 511680.4.peg.734

14. 11-methyl-dodecanoyl-ACPmalonyl-[acyl-carrier-protein] C-acyltransferase (decarboxylating)
   11-methyl-dodecanoyl-ACP + H+ + Malonyl-[acyl-carrier protein] → 13-methyl-3-oxo-tetra-decanoyl-ACP + acyl carrier protein + CO2  (cytosol)
   Genes: 511680.4.peg.2111 and 511680.4.peg.2112 and 511680.4.peg.737

15. 13-methyl-3-oxo-tetra-decanoyl-ACPNADP+ oxidoreductase
   13-methyl-3-oxo-tetra-decanoyl-ACP + H+ + NADPH ⇌ 13-methyl-3-hydroxy-tetra-decanoyl-ACP + NADP+  (cytosol)
   Genes: 511680.4.peg.1109 or 511680.4.peg.1771 or 511680.4.peg.1981 or 511680.4.peg.735

16. 13-methyl-3-hydroxy-tetra-decanoyl-ACP hydro-lyase
   13-methyl-3-hydroxy-tetra-decanoyl-ACP → 13-methyl-trans-tetra-dec-2-enoyl-ACP + H2O  (cytosol)
   Genes: 511680.4.peg.549 or 511680.4.peg.734

17. 3-oxoacyl-[acyl-carrier-protein] synthase (n-C12:0), EC 2.3.1.86
   Decanoyl-ACP (n-C10:0ACP) + H+ + Malonyl-[acyl-carrier protein] → 3-Oxododecanoyl-[acyl-carrier protein] + acyl carrier protein + CO2  (cytosol)
   Genes: 511680.4.peg.2111 and 511680.4.peg.2112 and 511680.4.peg.737

18. 3-oxoacyl-[acyl-carrier-protein] reductase (n-C12:0), EC 1.1.1.100, 2.3.1.-, 2.3.1.85
   3-Oxododecanoyl-[acyl-carrier protein] + H+ + NADPH ⇌ (R)-3-Hydroxydodecanoyl-[acyl-carrier protein] + NADP+  (cytosol)
   Genes: 511680.4.peg.1109 or 511680.4.peg.1771 or 511680.4.peg.1981 or 511680.4.peg.735

19. 3-hydroxyacyl-[acyl-carrier-protein] dehydratase (n-C12:0), EC 2.3.1.-, 2.3.1.85, 2.3.1.86
   (R)-3-Hydroxydodecanoyl-[acyl-carrier protein] → H2O + trans-Dodec-2-enoyl-[acyl-carrier protein]  (cytosol)
   Genes: 511680.4.peg.549 or 511680.4.peg.734

20. 12-methyl-tridecanoyl-ACPmalonyl-[acyl-carrier-protein] C-acyltransferase (decarboxylating)
   12-methyl-tridecanoyl-ACP + H+ + Malonyl-[acyl-carrier protein] → 14-methyl-3-oxo-pentadecanoyl-ACP + acyl carrier protein + CO2  (cytosol)
   Genes: 511680.4.peg.2111 and 511680.4.peg.2112 and 511680.4.peg.737

21. 14-methyl-3-oxo-pentadecanoyl-ACPNADP+ oxidoreductase
   14-methyl-3-oxo-pentadecanoyl-ACP + H+ + NADPH ⇌ 14-methyl-3-hydroxy-pentadecanoyl-ACP + NADP+  (cytosol)
   Genes: 511680.4.peg.1109 or 511680.4.peg.1771 or 511680.4.peg.1981 or 511680.4.peg.735

22. 14-methyl-3-hydroxy-pentadecanoyl-ACP hydro-lyase
   14-methyl-3-hydroxy-pentadecanoyl-ACP → 14-methyl-trans-pentadec-2-enoyl-ACP + H2O  (cytosol)
   Genes: 511680.4.peg.549 or 511680.4.peg.734

23. 12-methyl-tetra-decanoyl-ACPmalonyl-[acyl-carrier-protein] C-acyltransferase (decarboxylating)
   12-methyl-tetra-decanoyl-ACP + H+ + Malonyl-[acyl-carrier protein] → 14-methyl-3-oxo-hexa-decanoyl-ACP + acyl carrier protein + CO2  (cytosol)
   Genes: 511680.4.peg.2111 and 511680.4.peg.2112 and 511680.4.peg.737

24. 14-methyl-3-oxo-hexa-decanoyl-ACPNADP+ oxidoreductase
   14-methyl-3-oxo-hexa-decanoyl-ACP + H+ + NADPH ⇌ 14-methyl-3-hydroxy-hexa-decanoyl-ACP + NADP+  (cytosol)
   Genes: 511680.4.peg.1109 or 511680.4.peg.1771 or 511680.4.peg.1981 or 511680.4.peg.735

25. 14-methyl-3-hydroxy-hexa-decanoyl-ACP hydro-lyase
   14-methyl-3-hydroxy-hexa-decanoyl-ACP → 14-methyl-trans-hexa-dec-2-enoyl-ACP + H2O  (cytosol)
   Genes: 511680.4.peg.549 or 511680.4.peg.734

26. 13-methyl-tetra-decanoyl-ACPmalonyl-[acyl-carrier-protein] C-acyltransferase (decarboxylating)
   13-methyl-tetra-decanoyl-ACP + H+ + Malonyl-[acyl-carrier protein] → 15-methyl-3-oxo-hexa-decanoyl-ACP + acyl carrier protein + CO2  (cytosol)
   Genes: 511680.4.peg.2111 and 511680.4.peg.2112 and 511680.4.peg.737

27. 15-methyl-3-oxo-hexa-decanoyl-ACPNADP+ oxidoreductase
   15-methyl-3-oxo-hexa-decanoyl-ACP + H+ + NADPH ⇌ 15-methyl-3-hydroxy-hexa-decanoyl-ACP + NADP+  (cytosol)
   Genes: 511680.4.peg.1109 or 511680.4.peg.1771 or 511680.4.peg.1981 or 511680.4.peg.735

28. 15-methyl-3-hydroxy-hexa-decanoyl-ACP hydro-lyase
   15-methyl-3-hydroxy-hexa-decanoyl-ACP → 15-methyl-trans-hexa-dec-2-enoyl-ACP + H2O  (cytosol)
   Genes: 511680.4.peg.549 or 511680.4.peg.734

29. 3-oxoacyl-[acyl-carrier-protein] synthase (n-C16:0), EC 2.3.1.86
   H+ + Malonyl-[acyl-carrier protein] + Myristoyl-ACP (n-C14:0ACP) → 3-Oxohexadecanoyl-[acyl-carrier protein] + acyl carrier protein + CO2  (cytosol)
   Genes: 511680.4.peg.2111 and 511680.4.peg.2112 and 511680.4.peg.737

30. 3-oxoacyl-[acyl-carrier-protein] reductase (n-C16:0), EC 1.1.1.100, 2.3.1.-, 2.3.1.85
   3-Oxohexadecanoyl-[acyl-carrier protein] + H+ + NADPH ⇌ R-3-hydroxypalmitoyl-[acyl-carrier protein] + NADP+  (cytosol)
   Genes: 511680.4.peg.1109 or 511680.4.peg.1771 or 511680.4.peg.1981 or 511680.4.peg.735

31. 3-hydroxyacyl-[acyl-carrier-protein] dehydratase (n-C16:0), EC 2.3.1.-, 2.3.1.85, 2.3.1.86
   R-3-hydroxypalmitoyl-[acyl-carrier protein] → H2O + trans-Hexadec-2-enoyl-[acyl-carrier protein]  (cytosol)
   Genes: 511680.4.peg.549 or 511680.4.peg.734

32. 3-oxoacyl-[acyl-carrier-protein] synthase (n-C18:0), EC 2.3.1.41
   H+ + Malonyl-[acyl-carrier protein] + Palmitoyl-ACP (n-C16:0ACP) → 3-Oxooctadecanoyl-[acyl-carrier protein] + acyl carrier protein + CO2  (cytosol)
   Genes: 511680.4.peg.2111 and 511680.4.peg.2112 and 511680.4.peg.737

33. 3-oxoacyl-[acyl-carrier-protein] reductase (n-C18:0), EC 1.1.1.100
   3-Oxooctadecanoyl-[acyl-carrier protein] + H+ + NADPH ⇌ (R)-3-Hydroxyoctadecanoyl-[acyl-carrier protein] + NADP+  (cytosol)
   Genes: 511680.4.peg.1109 or 511680.4.peg.1771 or 511680.4.peg.1981 or 511680.4.peg.735

34. 3-hydroxyacyl-[acyl-carrier-protein] dehydratase (n-C18:0), EC 2.3.1.-, 4.2.1.-, 4.2.1.61
   (R)-3-Hydroxyoctadecanoyl-[acyl-carrier protein] → H2O + trans-octadec-2-enoyl-[acyl-carrier protein]  (cytosol)
   Genes: 511680.4.peg.549 or 511680.4.peg.734

35. 2-methylpropionyl-ACPmalonyl-[acyl-carrier-protein] C-acyltransferase (decarboxylating)
   2-methylpropionyl-ACP,isobutyryl-ACP + H+ + Malonyl-[acyl-carrier protein] → 4-methyl-3-oxo-pentanoyl-ACP + acyl carrier protein + CO2  (cytosol)
   Genes: 511680.4.peg.2111 and 511680.4.peg.2112 and 511680.4.peg.737

36. 4-methyl-3-oxo-pentanoyl-ACPNADP+ oxidoreductase
   4-methyl-3-oxo-pentanoyl-ACP + H+ + NADPH ⇌ 4-methyl-3-hydroxy-pentanoyl-ACP + NADP+  (cytosol)
   Genes: 511680.4.peg.1109 or 511680.4.peg.1771 or 511680.4.peg.1981 or 511680.4.peg.735

37. 4-methyl-3-hydroxy-pentanoyl-ACP hydro-lyase
   4-methyl-3-hydroxy-pentanoyl-ACP → 4-methyl-trans-pent-2-enoyl-ACP + H2O  (cytosol)
   Genes: 511680.4.peg.549 or 511680.4.peg.734

38. 3-methylbutanoyl-ACPmalonyl-[acyl-carrier-protein] C-acyltransferase (decarboxylating)
   3-methylbutanoyl-ACP,isovaleryl-ACP + H+ + Malonyl-[acyl-carrier protein] → 5-methyl-3-oxo-hexanoyl-ACP + acyl carrier protein + CO2  (cytosol)
   Genes: 511680.4.peg.2111 and 511680.4.peg.2112 and 511680.4.peg.737

39. 5-methyl-3-oxo-hexanoyl-ACPNADP+ oxidoreductase
   5-methyl-3-oxo-hexanoyl-ACP + H+ + NADPH ⇌ 5-methyl-3-hydroxy-hexanoyl-ACP + NADP+  (cytosol)
   Genes: 511680.4.peg.1109 or 511680.4.peg.1771 or 511680.4.peg.1981 or 511680.4.peg.735

40. 5-methyl-3-hydroxy-hexanoyl-ACP hydro-lyase
   5-methyl-3-hydroxy-hexanoyl-ACP → 5-methyl-trans-hex-2-enoyl-ACP + H2O  (cytosol)
   Genes: 511680.4.peg.549 or 511680.4.peg.734

41. 4-methyl-3-oxo-hexanoyl-ACPmalonyl-[acyl-carrier-protein] C-acyltransferase (decarboxylating)
   2-methylbutanoyl-ACP,2-methylbutyryl-ACP + H+ + Malonyl-[acyl-carrier protein] → 4-methyl-3-oxo-hexanoyl-ACP + acyl carrier protein + CO2  (cytosol)
   Genes: 511680.4.peg.2111 and 511680.4.peg.2112 and 511680.4.peg.737

42. 4-methyl-3-oxo-hexanoyl-ACPNADP+ oxidoreductase
   4-methyl-3-oxo-hexanoyl-ACP + H+ + NADPH ⇌ 4-methyl-3-hydroxy-hexanoyl-ACP + NADP+  (cytosol)
   Genes: 511680.4.peg.1109 or 511680.4.peg.1771 or 511680.4.peg.1981 or 511680.4.peg.735

43. 4-methyl-3-hydroxy-hexanoyl-ACP hydro-lyase
   4-methyl-3-hydroxy-hexanoyl-ACP → 4-methyl-trans-hex-2-enoyl-ACP + H2O  (cytosol)
   Genes: 511680.4.peg.549 or 511680.4.peg.734

44. 4-methyl-pentanoyl-ACPmalonyl-[acyl-carrier-protein] C-acyltransferase (decarboxylating)
   4-methyl-pentanoyl-ACP + H+ + Malonyl-[acyl-carrier protein] → 6-methyl-3-oxo-heptanoyl-ACP + acyl carrier protein + CO2  (cytosol)
   Genes: 511680.4.peg.2111 and 511680.4.peg.2112 and 511680.4.peg.737

45. 6-methyl-3-oxo-heptanoyl-ACPNADP+ oxidoreductase
   6-methyl-3-oxo-heptanoyl-ACP + H+ + NADPH ⇌ 6-methyl-3-hydroxy-heptanoyl-ACP + NADP+  (cytosol)
   Genes: 511680.4.peg.1109 or 511680.4.peg.1771 or 511680.4.peg.1981 or 511680.4.peg.735

46. 6-methyl-3-hydroxy-heptanoyl-ACP hydro-lyase
   6-methyl-3-hydroxy-heptanoyl-ACP → 6-methyl-trans-hept-2-enoyl-ACP + H2O  (cytosol)
   Genes: 511680.4.peg.549 or 511680.4.peg.734

47. 4-methyl-hexanoyl-ACPmalonyl-[acyl-carrier-protein] C-acyltransferase (decarboxylating)
   4-methyl-hexanoyl-ACP + H+ + Malonyl-[acyl-carrier protein] → 6-methyl-3-oxo-octanoyl-ACP + acyl carrier protein + CO2  (cytosol)
   Genes: 511680.4.peg.2111 and 511680.4.peg.2112 and 511680.4.peg.737

48. 6-methyl-3-oxo-octanoyl-ACPNADP+ oxidoreductase
   6-methyl-3-oxo-octanoyl-ACP + H+ + NADPH ⇌ 6-methyl-3-hydroxy-octanoyl-ACP + NADP+  (cytosol)
   Genes: 511680.4.peg.1109 or 511680.4.peg.1771 or 511680.4.peg.1981 or 511680.4.peg.735

49. 6-methyl-3-hydroxy-octanoyl-ACP hydro-lyase
   6-methyl-3-hydroxy-octanoyl-ACP → 6-methyl-trans-oct-2-enoyl-ACP + H2O  (cytosol)
   Genes: 511680.4.peg.549 or 511680.4.peg.734

50. 5-methyl-hexanoyl-ACPmalonyl-[acyl-carrier-protein] C-acyltransferase (decarboxylating)
   5-methyl-hexanoyl-ACP + H+ + Malonyl-[acyl-carrier protein] → 7-methyl-3-oxo-octanoyl-ACP + acyl carrier protein + CO2  (cytosol)
   Genes: 511680.4.peg.2111 and 511680.4.peg.2112 and 511680.4.peg.737

51. 7-methyl-3-oxo-octanoyl-ACPNADP+ oxidoreductase
   7-methyl-3-oxo-octanoyl-ACP + H+ + NADPH ⇌ 7-methyl-3-hydroxy-octanoyl-ACP + NADP+  (cytosol)
   Genes: 511680.4.peg.1109 or 511680.4.peg.1771 or 511680.4.peg.1981 or 511680.4.peg.735

52. 7-methyl-3-hydroxy-octanoyl-ACP hydro-lyase
   7-methyl-3-hydroxy-octanoyl-ACP → 7-methyl-trans-oct-2-enoyl-ACP + H2O  (cytosol)
   Genes: 511680.4.peg.549 or 511680.4.peg.734

53. 3-oxoacyl-[acyl-carrier-protein] synthase (n-C6:0), EC 2.3.1.86
   Butyryl-ACP (n-C4:0ACP) + H+ + Malonyl-[acyl-carrier protein] → 3-Oxohexanoyl-[acyl-carrier protein] + acyl carrier protein + CO2  (cytosol)
   Genes: 511680.4.peg.2111 and 511680.4.peg.2112 and 511680.4.peg.737

54. 3-oxoacyl-[acyl-carrier-protein] reductase (n-C6:0), EC 1.1.1.100, 2.3.1.-, 2.3.1.85
   3-Oxohexanoyl-[acyl-carrier protein] + H+ + NADPH ⇌ (R)-3-Hydroxyhexanoyl-[acyl-carrier protein] + NADP+  (cytosol)
   Genes: 511680.4.peg.1109 or 511680.4.peg.1771 or 511680.4.peg.1981 or 511680.4.peg.735

55. 3-hydroxyacyl-[acyl-carrier-protein] dehydratase (n-C6:0), EC 2.3.1.-, 2.3.1.85, 2.3.1.86
   (R)-3-Hydroxyhexanoyl-[acyl-carrier protein] → H2O + trans-Hex-2-enoyl-[acyl-carrier protein]  (cytosol)
   Genes: 511680.4.peg.549 or 511680.4.peg.734

56. 6-methyl-heptanoyl-ACPmalonyl-[acyl-carrier-protein] C-acyltransferase (decarboxylating)
   6-methyl-heptanoyl-ACP + H+ + Malonyl-[acyl-carrier protein] → 8-methyl-3-oxo-nonanoyl-ACP + acyl carrier protein + CO2  (cytosol)
   Genes: 511680.4.peg.2111 and 511680.4.peg.2112 and 511680.4.peg.737

57. 8-methyl-3-oxo-nonanoyl-ACPNADP+ oxidoreductase
   8-methyl-3-oxo-nonanoyl-ACP + H+ + NADPH ⇌ 8-methyl-3-hydroxy-nonanoyl-ACP + NADP+  (cytosol)
   Genes: 511680.4.peg.1109 or 511680.4.peg.1771 or 511680.4.peg.1981 or 511680.4.peg.735

58. 8-methyl-3-hydroxy-nonanoyl-ACP hydro-lyase
   8-methyl-3-hydroxy-nonanoyl-ACP → 8-methyl-trans-non-2-enoyl-ACP + H2O  (cytosol)
   Genes: 511680.4.peg.549 or 511680.4.peg.734

59. 6-methyl-octanoyl-ACPmalonyl-[acyl-carrier-protein] C-acyltransferase (decarboxylating)
   6-methyl-octanoyl-ACP + H+ + Malonyl-[acyl-carrier protein] → 8-methyl-3-oxo-decanoyl-ACP + acyl carrier protein + CO2  (cytosol)
   Genes: 511680.4.peg.2111 and 511680.4.peg.2112 and 511680.4.peg.737

60. 8-methyl-3-oxo-decanoyl-ACPNADP+ oxidoreductase
   8-methyl-3-oxo-decanoyl-ACP + H+ + NADPH ⇌ 8-methyl-3-hydroxy-decanoyl-ACP + NADP+  (cytosol)
   Genes: 511680.4.peg.1109 or 511680.4.peg.1771 or 511680.4.peg.1981 or 511680.4.peg.735

61. 8-methyl-3-hydroxy-decanoyl-ACP hydro-lyase
   8-methyl-3-hydroxy-decanoyl-ACP → 8-methyl-trans-dec-2-enoyl-ACP + H2O  (cytosol)
   Genes: 511680.4.peg.549 or 511680.4.peg.734

62. 7-methyl-octanoyl-ACPmalonyl-[acyl-carrier-protein] C-acyltransferase (decarboxylating)
   7-methyl-octanoyl-ACP + H+ + Malonyl-[acyl-carrier protein] → 9-methyl-3-oxo-decanoyl-ACP + acyl carrier protein + CO2  (cytosol)
   Genes: 511680.4.peg.2111 and 511680.4.peg.2112 and 511680.4.peg.737

63. 9-methyl-3-oxo-decanoyl-ACPNADP+ oxidoreductase
   9-methyl-3-oxo-decanoyl-ACP + H+ + NADPH ⇌ 9-methyl-3-hydroxy-decanoyl-ACP + NADP+  (cytosol)
   Genes: 511680.4.peg.1109 or 511680.4.peg.1771 or 511680.4.peg.1981 or 511680.4.peg.735

64. 9-methyl-3-hydroxy-decanoyl-ACP hydro-lyase
   9-methyl-3-hydroxy-decanoyl-ACP → 9-methyl-trans-dec-2-enoyl-ACP + H2O  (cytosol)
   Genes: 511680.4.peg.549 or 511680.4.peg.734

65. 3-oxoacyl-[acyl-carrier-protein] synthase (n-C8:0), EC 2.3.1.86
   H+ + Hexanoyl-ACP (n-C6:0ACP) + Malonyl-[acyl-carrier protein] → 3-Oxooctanoyl-[acyl-carrier protein] + acyl carrier protein + CO2  (cytosol)
   Genes: 511680.4.peg.2111 and 511680.4.peg.2112 and 511680.4.peg.737

66. 3-oxoacyl-[acyl-carrier-protein] reductase (n-C8:0), EC 1.1.1.100, 2.3.1.-, 2.3.1.85
   3-Oxooctanoyl-[acyl-carrier protein] + H+ + NADPH ⇌ (R)-3-Hydroxyoctanoyl-[acyl-carrier protein] + NADP+  (cytosol)
   Genes: 511680.4.peg.1109 or 511680.4.peg.1771 or 511680.4.peg.1981 or 511680.4.peg.735

67. 3-hydroxyacyl-[acyl-carrier-protein] dehydratase (n-C8:0), EC 2.3.1.-, 2.3.1.85, 2.3.1.86
   (R)-3-Hydroxyoctanoyl-[acyl-carrier protein] → H2O + trans-Oct-2-enoyl-[acyl-carrier protein]  (cytosol)
   Genes: 511680.4.peg.549 or 511680.4.peg.734

68. 8-methyl-decanoyl-ACPmalonyl-[acyl-carrier-protein] C-acyltransferase (decarboxylating)
   8-methyl-decanoyl-ACP + H+ + Malonyl-[acyl-carrier protein] → 10-methyl-3-oxo-dodecanoyl-ACP + acyl carrier protein + CO2  (cytosol)
   Genes: 511680.4.peg.2111 and 511680.4.peg.2112 and 511680.4.peg.737

69. 10-methyl-3-oxo-dodecanoyl-ACPNADP+ oxidoreductase
   10-methyl-3-oxo-dodecanoyl-ACP + H+ + NADPH ⇌ 10-methyl-3-hydroxy-dodecanoyl-ACP + NADP+  (cytosol)
   Genes: 511680.4.peg.1109 or 511680.4.peg.1771 or 511680.4.peg.1981 or 511680.4.peg.735

70. 10-methyl-3-hydroxy-dodecanoyl-ACP hydro-lyase
   10-methyl-3-hydroxy-dodecanoyl-ACP → 10-methyl-trans-dodec-2-enoyl-ACP + H2O  (cytosol)
   Genes: 511680.4.peg.549 or 511680.4.peg.734

71. 8-methyl-nonanoyl-ACPmalonyl-[acyl-carrier-protein] C-acyltransferase (decarboxylating)
   8-methyl-nonanoyl-ACP + H+ + Malonyl-[acyl-carrier protein] → 10-methyl-3-oxo-undecanoyl-ACP + acyl carrier protein + CO2  (cytosol)
   Genes: 511680.4.peg.2111 and 511680.4.peg.2112 and 511680.4.peg.737

72. 10-methyl-3-oxo-undecanoyl-ACPNADP+ oxidoreductase
   10-methyl-3-oxo-undecanoyl-ACP + H+ + NADPH ⇌ 10-methyl-3-hydroxy-undecanoyl-ACP + NADP+  (cytosol)
   Genes: 511680.4.peg.1109 or 511680.4.peg.1771 or 511680.4.peg.1981 or 511680.4.peg.735

73. 10-methyl-3-hydroxy-undecanoyl-ACP hydro-lyase
   10-methyl-3-hydroxy-undecanoyl-ACP → 10-methyl-trans-undec-2-enoyl-ACP + H2O  (cytosol)
   Genes: 511680.4.peg.549 or 511680.4.peg.734

74. 9-methyl-decanoyl-ACPmalonyl-[acyl-carrier-protein] C-acyltransferase (decarboxylating)
   9-methyl-decanoyl-ACP + H+ + Malonyl-[acyl-carrier protein] → 11-methyl-3-oxo-dodecanoyl-ACP + acyl carrier protein + CO2  (cytosol)
   Genes: 511680.4.peg.2111 and 511680.4.peg.2112 and 511680.4.peg.737

75. 11-methyl-3-oxo-dodecanoyl-ACPNADP+ oxidoreductase
   11-methyl-3-oxo-dodecanoyl-ACP + H+ + NADPH ⇌ 11-methyl-3-hydroxy-dodecanoyl-ACP + NADP+  (cytosol)
   Genes: 511680.4.peg.1109 or 511680.4.peg.1771 or 511680.4.peg.1981 or 511680.4.peg.735

76. 11-methyl-3-hydroxy-dodecanoyl-ACP hydro-lyase
   11-methyl-3-hydroxy-dodecanoyl-ACP → 11-methyl-trans-dodec-2-enoyl-ACP + H2O  (cytosol)
   Genes: 511680.4.peg.549 or 511680.4.peg.734

77. 3-hydroxyacyl-CoA ((R)-3-hydroxybutanoyl-CoA)
   (R)-3-hydroxybutanoyl-CoA(4-) ⇌ crotonoyl-CoA(4-) + H2O  (cytosol)
   Genes: 511680.4.peg.197

78. 3-hydroxyacyl-CoA dehydratase (3-hydroxybutanoyl-CoA), EC 4.2.1.150, 4.2.1.17, 4.2.1.55
   (S)-3-hydroxybutanoyl-CoA(4-) ⇌ crotonoyl-CoA(4-) + H2O  (cytosol)

79. fatty-acid--CoA ligase (tetradecanoate)
   ATP + CoA + tetradecanoate (n-C14:0) ⇌ AMP + Diphosphate + Tetradecanoyl-CoA (n-C14:0CoA)  (cytosol)
   Genes: (511680.4.peg.1483 and 511680.4.peg.1487) or 511680.4.peg.739 or 511680.4.peg.95

80. fatty-acid--CoA ligase (hexadecanoate), EC 6.2.1.3
   ATP + CoA + Hexadecanoate (n-C16:0) ⇌ AMP + Palmitoyl-CoA (n-C16:0CoA) + Diphosphate  (cytosol)
   Genes: (511680.4.peg.1483 and 511680.4.peg.1487) or 511680.4.peg.739 or 511680.4.peg.95

81. Fatty-Acid- Coenzyme A Ligase (Hexadecenoate)
   ATP + CoA + Hexadecenoate (n-C16:1) ⇌ AMP + Hexadecenoyl-CoA (n-C16:1CoA) + Diphosphate  (cytosol)
   Genes: (511680.4.peg.1483 and 511680.4.peg.1487) or 511680.4.peg.739 or 511680.4.peg.95

82. fatty-acid--CoA ligase (octadecanoate), EC 6.2.1.3
   ATP + CoA + octadecanoate (n-C18:0) ⇌ AMP + Diphosphate + Stearoyl-CoA (n-C18:0CoA)  (cytosol)
   Genes: (511680.4.peg.1483 and 511680.4.peg.1487) or 511680.4.peg.739 or 511680.4.peg.95

83. fatty-acid--CoA ligase (octadecenoate)
   ATP + CoA + octadecenoate (n-C18:1) ⇌ AMP + Octadecenoyl-CoA (n-C18:1CoA) + Diphosphate  (cytosol)
   Genes: (511680.4.peg.1483 and 511680.4.peg.1487) or 511680.4.peg.739 or 511680.4.peg.95

84. fatty-acid--CoA ligase (ANTEISO15)
   ATP + CoA + Fatty acid (Anteiso-C15:0) ⇌ fa4coa,Anteiso-C15:0 CoA Anteisopentadecanoyl-CoA + AMP + Diphosphate  (cytosol)
   Genes: (511680.4.peg.1483 and 511680.4.peg.1487) or 511680.4.peg.739 or 511680.4.peg.95

85. fatty-acid--CoA ligase (ANTEISO17)
   ATP + CoA + Fatty acid (Anteiso-C17:0) ⇌ fa12coa,Anteiso-C17:0 CoA Anteisoheptadecanoyl-CoA + AMP + Diphosphate  (cytosol)
   Genes: (511680.4.peg.1483 and 511680.4.peg.1487) or 511680.4.peg.739 or 511680.4.peg.95

86. fatty-acid--CoA ligase (ISO14)
   ATP + CoA + Fatty acid (Iso-C14:0) ⇌ AMP + fa1coa,Iso-C14:0 CoA Isotetradecanoyl-CoA + Diphosphate  (cytosol)
   Genes: (511680.4.peg.1483 and 511680.4.peg.1487) or 511680.4.peg.739 or 511680.4.peg.95

87. fatty-acid--CoA ligase (ISO15)
   ATP + CoA + Fatty acid (Iso-C15:0) ⇌ AMP + fa3coa,Iso-C15:0 CoA Isopentadecanoyl-CoA + Diphosphate  (cytosol)
   Genes: (511680.4.peg.1483 and 511680.4.peg.1487) or 511680.4.peg.739 or 511680.4.peg.95

88. fatty-acid--CoA ligase (ISO16)
   ATP + CoA + Fatty acid (iso-C16:0) ⇌ AMP + fa6coa,Iso-C16:0 CoA Isohexadecanoyl-CoA + Diphosphate  (cytosol)
   Genes: (511680.4.peg.1483 and 511680.4.peg.1487) or 511680.4.peg.739 or 511680.4.peg.95

89. fatty-acid--CoA ligase (ISO17)
   ATP + CoA + Fatty acid (Iso-C17:0) ⇌ AMP + fa11coa, Iso-C17:0 CoA Isoheptadecanoyl-CoA + Diphosphate  (cytosol)
   Genes: (511680.4.peg.1483 and 511680.4.peg.1487) or 511680.4.peg.739 or 511680.4.peg.95

90. 3-hydroxyacyl-CoA dehydrogenase (acetoacetyl-CoA), EC 1.1.1.35
   Acetoacetyl-CoA + H+ + NADH ⇌ (S)-3-hydroxybutanoyl-CoA(4-) + NAD+  (cytosol)
   Genes: 511680.4.peg.196

91. 3-hydroxyacyl-CoA dehydrogenase (3-oxohexanoyl-CoA), EC 1.1.1.211, 1.1.1.35
   3-Oxohexanoyl-CoA + H+ + NADH ⇌ (S)-3-Hydroxyhexanoyl-CoA + NAD+  (cytosol)
   Genes: 511680.4.peg.196

92. 3-hydroxyacyl-CoA dehydrogenase (3-oxooctanoyl-CoA), EC 1.1.1.211, 1.1.1.35
   3-Oxooctanoyl-CoA + H+ + NADH ⇌ (S)-3-Hydroxyoctanoyl-CoA + NAD+  (cytosol)
   Genes: 511680.4.peg.196

93. 3-hydroxyacyl-CoA dehydrogenase (3-oxodecanoyl-CoA), EC 1.1.1.211, 1.1.1.35
   3-Oxodecanoyl-CoA + H+ + NADH ⇌ (S)-3-Hydroxydecanoyl-CoA + NAD+  (cytosol)
   Genes: 511680.4.peg.196

94. 3-hydroxyacyl-CoA dehydrogenase (3-oxododecanoyl-CoA), EC 1.1.1.211, 1.1.1.35
   3-Oxododecanoyl-CoA + H+ + NADH ⇌ (S)-3-Hydroxydodecanoyl-CoA + NAD+  (cytosol)
   Genes: 511680.4.peg.196

95. 3-hydroxyacyl-CoA dehydrogenase (3-oxotetradecanoyl-CoA), EC 1.1.1.211, 1.1.1.35
   3-Oxotetradecanoyl-CoA + H+ + NADH ⇌ (S)-3-Hydroxytetradecanoyl-CoA + NAD+  (cytosol)
   Genes: 511680.4.peg.196

96. 3-hydroxyacyl-CoA dehydrogenase (3-oxohexadecanoyl-CoA), EC 1.1.1.211, 1.1.1.35
   3-oxopalmitoyl-CoA(4-) + H+ + NADH ⇌ (S)-3-Hydroxyhexadecanoyl-CoA + NAD+  (cytosol)
   Genes: 511680.4.peg.196

97. 3-hydroxyacyl-CoA dehydrogenase (2-Methylacetoacetyl-CoA), EC 1.1.1.178, 1.1.1.35
   (2S,3S)-3-hydroxy-2-methylbutanoyl-CoA(4-) + NAD+ ⇌ 2-methylacetoacetyl-CoA(4-) + H+ + NADH  (cytosol)
   Genes: 511680.4.peg.196

98. 3-hydroxyadipyl-CoA dehydrogenase (NADH), EC 1.1.1.157, 1.1.1.35
   (3S)-3-Hydroxyadipyl-CoA + NAD+ → H+ + NADH + 3-Oxoadipyl-CoA  (cytosol)
   Genes: 511680.4.peg.196

99. beta-ketoacyl-ACP synthase, EC 2.3.1.-, 2.3.1.179, 2.3.1.180
   Acetyl-ACP + H+ + Malonyl-[acyl-carrier protein] → acyl carrier protein + Acetoacetyl-ACP + CO2  (cytosol)
   Genes: 511680.4.peg.2111 and 511680.4.peg.2112 and 511680.4.peg.737

100. 3-oxoacyl-[acyl-carrier-protein] reductase (n-C4:0), EC 1.1.1.100
   Acetoacetyl-ACP + H+ + NADPH ⇌ (3R)-3-Hydroxyacyl-[acyl-carrier protein] + NADP+  (cytosol)
   Genes: 511680.4.peg.1109 or 511680.4.peg.1771 or 511680.4.peg.1981 or 511680.4.peg.735

101. 3-hydroxyacyl-[acyl-carrier-protein] dehydratase (n-C4:0), EC 4.2.1.58
   (3R)-3-Hydroxyacyl-[acyl-carrier protein] → But-2-enoyl-[acyl-carrier protein] + H2O  (cytosol)
   Genes: 511680.4.peg.549 or 511680.4.peg.734

102. 3-hydroxy-palmetoyl-ACP synthesis
   2 H+ + Malonyl-[acyl-carrier protein] + Myristoyl-ACP (n-C14:0ACP) + NADPH → R-3-hydroxypalmitoyl-[acyl-carrier protein] + acyl carrier protein + CO2 + NADP+  (cytosol)

Genes: 511680.4.peg.549, 511680.4.peg.734, 511680.4.peg.1109, 511680.4.peg.1771, 511680.4.peg.1981, 511680.4.peg.735, 511680.4.peg.2111, 511680.4.peg.2112, 511680.4.peg.737, 511680.4.peg.197, 511680.4.peg.1483, 511680.4.peg.1487, 511680.4.peg.739, 511680.4.peg.95, 511680.4.peg.196